A KEGG organism pathway
Organism: Pseudoxanthomonas suwonensis J1 (Prokaryotes > Bacteria > other Gammaproteobacteria > Pseudoxanthomonas) (part 1 of 7)
Projected from a reference pathway through KEGG orthologs, so not all of it need apply to this organism.

[Reaction sequence 1]
1. Acetyl-[acyl-carrier protein] + Malonyl-[acyl-carrier protein] <=> Acetoacetyl-[acp]. Acetyl-[acyl-carrier protein] + Malonyl-[acyl-carrier protein] <=> Acetoacetyl-[acp] + CO2 + Acyl-carrier protein (R04355, EC 2.3.1.179, 2.3.1.41). Catalysed by 3-oxoacyl-[acyl-carrier-protein] synthase I: WQ53_09395, WQ53_11040; 3-oxoacyl-[acyl-carrier-protein] synthase II: WQ53_01975.
2. Acetoacetyl-[acp] <=> (3R)-3-Hydroxybutanoyl-[acyl-carrier protein]. (3R)-3-Hydroxybutanoyl-[acyl-carrier protein] + NADP+ <=> Acetoacetyl-[acp] + NADPH + H+ (R04533, EC 1.1.1.100). Catalysed by 3-oxoacyl-[acyl-carrier protein] reductase: fabG (WQ53_01985), WQ53_03460, fabG (WQ53_09375).
3. (3R)-3-Hydroxybutanoyl-[acyl-carrier protein] <=> But-2-enoyl-[acyl-carrier protein]. (3R)-3-Hydroxybutanoyl-[acyl-carrier protein] <=> But-2-enoyl-[acyl-carrier protein] + H2O (R04428, EC 4.2.1.59). Catalysed by 3-hydroxyacyl-[acyl-carrier protein] dehydratase / trans-2-decenoyl-[acyl-carrier protein] isomerase: WQ53_11045; 3-hydroxyacyl-[acyl-carrier-protein] dehydratase: WQ53_12315.
4. But-2-enoyl-[acyl-carrier protein] <=> Butyryl-[acp]. Butyryl-[acp] + NAD+ <=> But-2-enoyl-[acyl-carrier protein] + NADH + H+ (R04429, EC 1.3.1.9). Catalysed by enoyl-[acyl-carrier protein] reductase / trans-2-enoyl-CoA reductase (NAD+): WQ53_10060.
5. Butyryl-[acp] + Malonyl-[acyl-carrier protein] <=> 3-Oxohexanoyl-[acp]. Butyryl-[acp] + Malonyl-[acyl-carrier protein] <=> 3-Oxohexanoyl-[acp] + CO2 + Acyl-carrier protein (R04952, EC 2.3.1.179, 2.3.1.41). Catalysed by 3-oxoacyl-[acyl-carrier-protein] synthase I: WQ53_09395, WQ53_11040; 3-oxoacyl-[acyl-carrier-protein] synthase II: WQ53_01975.
6. 3-Oxohexanoyl-[acp] <=> (3R)-3-Hydroxyhexanoyl-[acyl-carrier protein]. (3R)-3-Hydroxyhexanoyl-[acyl-carrier protein] + NADP+ <=> 3-Oxohexanoyl-[acp] + NADPH + H+ (R04953, EC 1.1.1.100). Catalysed by 3-oxoacyl-[acyl-carrier protein] reductase: fabG, WQ53_03460.
7. (3R)-3-Hydroxyhexanoyl-[acyl-carrier protein] <=> trans-Hex-2-enoyl-[acp]. (3R)-3-Hydroxyhexanoyl-[acyl-carrier protein] <=> trans-Hex-2-enoyl-[acp] + H2O (R04954, EC 4.2.1.59). Catalysed by 3-hydroxyacyl-[acyl-carrier protein] dehydratase / trans-2-decenoyl-[acyl-carrier protein] isomerase: WQ53_11045; 3-hydroxyacyl-[acyl-carrier-protein] dehydratase: WQ53_12315.
8. trans-Hex-2-enoyl-[acp] <=> Hexanoyl-[acp]. Hexanoyl-[acp] + NAD+ <=> trans-Hex-2-enoyl-[acp] + NADH + H+ (R04955, EC 1.3.1.9). Catalysed by enoyl-[acyl-carrier protein] reductase / trans-2-enoyl-CoA reductase (NAD+): WQ53_10060.
9. Hexanoyl-[acp] + Malonyl-[acyl-carrier protein] <=> 3-Oxooctanoyl-[acp]. Hexanoyl-[acp] + Malonyl-[acyl-carrier protein] <=> 3-Oxooctanoyl-[acp] + CO2 + Acyl-carrier protein (R04957, EC 2.3.1.179, 2.3.1.41). Catalysed by 3-oxoacyl-[acyl-carrier-protein] synthase I: WQ53_09395, WQ53_11040; 3-oxoacyl-[acyl-carrier-protein] synthase II: WQ53_01975.
10. 3-Oxooctanoyl-[acp] <=> (3R)-3-Hydroxyoctanoyl-[acyl-carrier protein]. (3R)-3-Hydroxyoctanoyl-[acyl-carrier protein] + NADP+ <=> 3-Oxooctanoyl-[acp] + NADPH + H+ (R04536, EC 1.1.1.100). Catalysed by 3-oxoacyl-[acyl-carrier protein] reductase: fabG, WQ53_03460.
11. (3R)-3-Hydroxyoctanoyl-[acyl-carrier protein] <=> trans-Oct-2-enoyl-[acp]. (3R)-3-Hydroxyoctanoyl-[acyl-carrier protein] <=> trans-Oct-2-enoyl-[acp] + H2O (R04537, EC 4.2.1.59). Catalysed by 3-hydroxyacyl-[acyl-carrier protein] dehydratase / trans-2-decenoyl-[acyl-carrier protein] isomerase: WQ53_11045; 3-hydroxyacyl-[acyl-carrier-protein] dehydratase: WQ53_12315.
12. trans-Oct-2-enoyl-[acp] <=> Octanoyl-[acp]. Octanoyl-[acp] + NAD+ <=> trans-Oct-2-enoyl-[acp] + NADH + H+ (R04958, EC 1.3.1.9). Catalysed by enoyl-[acyl-carrier protein] reductase / trans-2-enoyl-CoA reductase (NAD+): WQ53_10060.
13. Octanoyl-[acp] + Malonyl-[acyl-carrier protein] <=> 3-Oxodecanoyl-[acp]. Octanoyl-[acp] + Malonyl-[acyl-carrier protein] <=> 3-Oxodecanoyl-[acp] + CO2 + Acyl-carrier protein (R04960, EC 2.3.1.179, 2.3.1.41). Catalysed by 3-oxoacyl-[acyl-carrier-protein] synthase I: WQ53_09395, WQ53_11040; 3-oxoacyl-[acyl-carrier-protein] synthase II: WQ53_01975.
14. 3-Oxodecanoyl-[acp] <=> (3R)-3-Hydroxydecanoyl-[acyl-carrier protein]. (3R)-3-Hydroxydecanoyl-[acyl-carrier protein] + NADP+ <=> 3-Oxodecanoyl-[acp] + NADPH (R04534, EC 1.1.1.100). Catalysed by 3-oxoacyl-[acyl-carrier protein] reductase: fabG, WQ53_03460.
15. (3R)-3-Hydroxydecanoyl-[acyl-carrier protein] <=> trans-Dec-2-enoyl-[acp]. (3R)-3-Hydroxydecanoyl-[acyl-carrier protein] <=> trans-Dec-2-enoyl-[acp] + H2O (R04535, EC 4.2.1.59). Catalysed by 3-hydroxyacyl-[acyl-carrier protein] dehydratase / trans-2-decenoyl-[acyl-carrier protein] isomerase: WQ53_11045; 3-hydroxyacyl-[acyl-carrier-protein] dehydratase: WQ53_12315.
16. trans-Dec-2-enoyl-[acp] <=> Decanoyl-[acp]. Decanoyl-[acp] + NAD+ <=> trans-Dec-2-enoyl-[acp] + NADH + H+ (R04961, EC 1.3.1.9). Catalysed by enoyl-[acyl-carrier protein] reductase / trans-2-enoyl-CoA reductase (NAD+): WQ53_10060.
17. Decanoyl-[acp] + Malonyl-[acyl-carrier protein] <=> 3-Oxododecanoyl-[acp]. Decanoyl-[acp] + Malonyl-[acyl-carrier protein] <=> 3-Oxododecanoyl-[acp] + CO2 + Acyl-carrier protein (R04963, EC 2.3.1.179, 2.3.1.41). Catalysed by 3-oxoacyl-[acyl-carrier-protein] synthase I: WQ53_09395, WQ53_11040; 3-oxoacyl-[acyl-carrier-protein] synthase II: WQ53_01975.
18. 3-Oxododecanoyl-[acp] <=> (3R)-3-Hydroxydodecanoyl-[acyl-carrier protein]. (3R)-3-Hydroxydodecanoyl-[acyl-carrier protein] + NADP+ <=> 3-Oxododecanoyl-[acp] + NADPH + H+ (R04964, EC 1.1.1.100). Catalysed by 3-oxoacyl-[acyl-carrier protein] reductase: fabG, WQ53_03460.
19. (3R)-3-Hydroxydodecanoyl-[acyl-carrier protein] <=> trans-Dodec-2-enoyl-[acp]. (3R)-3-Hydroxydodecanoyl-[acyl-carrier protein] <=> trans-Dodec-2-enoyl-[acp] + H2O (R04965, EC 4.2.1.59). Catalysed by 3-hydroxyacyl-[acyl-carrier protein] dehydratase / trans-2-decenoyl-[acyl-carrier protein] isomerase: WQ53_11045; 3-hydroxyacyl-[acyl-carrier-protein] dehydratase: WQ53_12315.
20. trans-Dodec-2-enoyl-[acp] <=> Dodecanoyl-[acyl-carrier protein]. Dodecanoyl-[acyl-carrier protein] + NAD+ <=> trans-Dodec-2-enoyl-[acp] + NADH + H+ (R04724, EC 1.3.1.9). Catalysed by enoyl-[acyl-carrier protein] reductase / trans-2-enoyl-CoA reductase (NAD+): WQ53_10060.
21. Dodecanoyl-[acyl-carrier protein] + Malonyl-[acyl-carrier protein] <=> 3-Oxotetradecanoyl-[acp]. Dodecanoyl-[acyl-carrier protein] + Malonyl-[acyl-carrier protein] <=> 3-Oxotetradecanoyl-[acp] + CO2 + Acyl-carrier protein (R04726, EC 2.3.1.179, 2.3.1.41). Catalysed by 3-oxoacyl-[acyl-carrier-protein] synthase I: WQ53_09395, WQ53_11040; 3-oxoacyl-[acyl-carrier-protein] synthase II: WQ53_01975.
22. 3-Oxotetradecanoyl-[acp] <=> (3R)-3-Hydroxytetradecanoyl-[acyl-carrier protein]. (3R)-3-Hydroxytetradecanoyl-[acyl-carrier protein] + NADP+ <=> 3-Oxotetradecanoyl-[acp] + NADPH + H+ (R04566, EC 1.1.1.100). Catalysed by 3-oxoacyl-[acyl-carrier protein] reductase: fabG, WQ53_03460.
23. (3R)-3-Hydroxytetradecanoyl-[acyl-carrier protein] <=> trans-Tetradec-2-enoyl-[acp]. (3R)-3-Hydroxytetradecanoyl-[acyl-carrier protein] <=> trans-Tetradec-2-enoyl-[acp] + H2O (R04568, EC 4.2.1.59). Catalysed by 3-hydroxyacyl-[acyl-carrier protein] dehydratase / trans-2-decenoyl-[acyl-carrier protein] isomerase: WQ53_11045; 3-hydroxyacyl-[acyl-carrier-protein] dehydratase: WQ53_12315.
24. trans-Tetradec-2-enoyl-[acp] <=> Tetradecanoyl-[acp]. Tetradecanoyl-[acp] + NAD+ <=> trans-Tetradec-2-enoyl-[acp] + NADH + H+ (R04966, EC 1.3.1.9). Catalysed by enoyl-[acyl-carrier protein] reductase / trans-2-enoyl-CoA reductase (NAD+): WQ53_10060.
25. Tetradecanoyl-[acp] + Malonyl-[acyl-carrier protein] <=> 3-Oxohexadecanoyl-[acp]. Tetradecanoyl-[acp] + Malonyl-[acyl-carrier protein] <=> 3-Oxohexadecanoyl-[acp] + CO2 + Acyl-carrier protein (R04968, EC 2.3.1.179, 2.3.1.41). Catalysed by 3-oxoacyl-[acyl-carrier-protein] synthase I: WQ53_09395, WQ53_11040; 3-oxoacyl-[acyl-carrier-protein] synthase II: WQ53_01975.
26. 3-Oxohexadecanoyl-[acp] <=> (3R)-3-Hydroxypalmitoyl-[acyl-carrier protein]. (3R)-3-Hydroxypalmitoyl-[acyl-carrier protein] + NADP+ <=> 3-Oxohexadecanoyl-[acp] + NADPH + H+ (R04543, EC 1.1.1.100). Catalysed by 3-oxoacyl-[acyl-carrier protein] reductase: fabG, WQ53_03460.
27. (3R)-3-Hydroxypalmitoyl-[acyl-carrier protein] <=> trans-Hexadec-2-enoyl-[acp]. (3R)-3-Hydroxypalmitoyl-[acyl-carrier protein] <=> trans-Hexadec-2-enoyl-[acp] + H2O (R04544, EC 4.2.1.59). Catalysed by 3-hydroxyacyl-[acyl-carrier protein] dehydratase / trans-2-decenoyl-[acyl-carrier protein] isomerase: WQ53_11045; 3-hydroxyacyl-[acyl-carrier-protein] dehydratase: WQ53_12315.
28. trans-Hexadec-2-enoyl-[acp] <=> Hexadecanoyl-[acp]. Hexadecanoyl-[acp] + NAD+ <=> trans-Hexadec-2-enoyl-[acp] + NADH + H+ (R04969, EC 1.3.1.9). Catalysed by enoyl-[acyl-carrier protein] reductase / trans-2-enoyl-CoA reductase (NAD+): WQ53_10060.

[Reaction sequence 2]
1. Palmitoyl-CoA <=> trans-Hexadec-2-enoyl-CoA. Palmitoyl-CoA + FAD <=> trans-Hexadec-2-enoyl-CoA + FADH2 (R01279, EC 1.3.99.-). Catalysed by acyl-CoA dehydrogenase: fadE (WQ53_04485).
2. trans-Hexadec-2-enoyl-CoA <=> (S)-3-Hydroxyhexadecanoyl-CoA. (S)-3-Hydroxyhexadecanoyl-CoA <=> trans-Hexadec-2-enoyl-CoA + H2O (R04738, EC 4.2.1.17). Catalysed by 3-hydroxyacyl-CoA dehydrogenase / enoyl-CoA hydratase / 3-hydroxybutyryl-CoA epimerase: WQ53_01940.
3. (S)-3-Hydroxyhexadecanoyl-CoA <=> 3-Oxopalmitoyl-CoA. (S)-3-Hydroxyhexadecanoyl-CoA + NAD+ <=> 3-Oxopalmitoyl-CoA + NADH + H+ (R04737, EC 1.1.1.35). Catalysed by 3-hydroxyacyl-CoA dehydrogenase / enoyl-CoA hydratase / 3-hydroxybutyryl-CoA epimerase: WQ53_01940; 3-hydroxyacyl-CoA dehydrogenase: WQ53_00300.
4. 3-Oxopalmitoyl-CoA <=> Tetradecanoyl-CoA + Acetyl-CoA. Tetradecanoyl-CoA + Acetyl-CoA <=> CoA + 3-Oxopalmitoyl-CoA (R03991, EC 2.3.1.16). Catalysed by acetyl-CoA acyltransferase: WQ53_00305.
5. Tetradecanoyl-CoA <=> trans-Tetradec-2-enoyl-CoA. Tetradecanoyl-CoA + FAD <=> trans-Tetradec-2-enoyl-CoA + FADH2 (R03990, EC 1.3.99.-). Catalysed by acyl-CoA dehydrogenase: fadE.
6. trans-Tetradec-2-enoyl-CoA <=> (S)-3-Hydroxytetradecanoyl-CoA. (S)-3-Hydroxytetradecanoyl-CoA <=> trans-Tetradec-2-enoyl-CoA + H2O (R04740, EC 4.2.1.17). Catalysed by 3-hydroxyacyl-CoA dehydrogenase / enoyl-CoA hydratase / 3-hydroxybutyryl-CoA epimerase: WQ53_01940.
7. (S)-3-Hydroxytetradecanoyl-CoA <=> 3-Oxotetradecanoyl-CoA. (S)-3-Hydroxytetradecanoyl-CoA + NAD+ <=> 3-Oxotetradecanoyl-CoA + NADH (R04739, EC 1.1.1.35). Catalysed by 3-hydroxyacyl-CoA dehydrogenase / enoyl-CoA hydratase / 3-hydroxybutyryl-CoA epimerase: WQ53_01940; 3-hydroxyacyl-CoA dehydrogenase: WQ53_00300.
8. 3-Oxotetradecanoyl-CoA <=> Lauroyl-CoA + Acetyl-CoA. Lauroyl-CoA + Acetyl-CoA <=> CoA + 3-Oxotetradecanoyl-CoA (R03858, EC 2.3.1.16). Catalysed by acetyl-CoA acyltransferase: WQ53_00305.
9. Lauroyl-CoA <=> 2-trans-Dodecenoyl-CoA. Lauroyl-CoA + FAD <=> 2-trans-Dodecenoyl-CoA + FADH2 (R03857, EC 1.3.99.-). Catalysed by acyl-CoA dehydrogenase: fadE.
10. 2-trans-Dodecenoyl-CoA <=> (S)-3-Hydroxydodecanoyl-CoA. (S)-3-Hydroxydodecanoyl-CoA <=> 2-trans-Dodecenoyl-CoA + H2O (R04170, EC 4.2.1.17). Catalysed by 3-hydroxyacyl-CoA dehydrogenase / enoyl-CoA hydratase / 3-hydroxybutyryl-CoA epimerase: WQ53_01940.
11. (S)-3-Hydroxydodecanoyl-CoA <=> 3-Oxododecanoyl-CoA. (S)-3-Hydroxydodecanoyl-CoA + NAD+ <=> 3-Oxododecanoyl-CoA + NADH + H+ (R04741, EC 1.1.1.35). Catalysed by 3-hydroxyacyl-CoA dehydrogenase / enoyl-CoA hydratase / 3-hydroxybutyryl-CoA epimerase: WQ53_01940; 3-hydroxyacyl-CoA dehydrogenase: WQ53_00300.
12. 3-Oxododecanoyl-CoA <=> Decanoyl-CoA + Acetyl-CoA. Decanoyl-CoA + Acetyl-CoA <=> CoA + 3-Oxododecanoyl-CoA (R04742, EC 2.3.1.16). Catalysed by acetyl-CoA acyltransferase: WQ53_00305.
13. Decanoyl-CoA <=> trans-Dec-2-enoyl-CoA. Decanoyl-CoA + FAD <=> trans-Dec-2-enoyl-CoA + FADH2 (R04754, EC 1.3.99.-). Catalysed by acyl-CoA dehydrogenase: fadE.
14. trans-Dec-2-enoyl-CoA <=> (S)-Hydroxydecanoyl-CoA. (S)-Hydroxydecanoyl-CoA <=> trans-Dec-2-enoyl-CoA + H2O (R04744, EC 4.2.1.17). Catalysed by 3-hydroxyacyl-CoA dehydrogenase / enoyl-CoA hydratase / 3-hydroxybutyryl-CoA epimerase: WQ53_01940.
15. (S)-Hydroxydecanoyl-CoA <=> 3-Oxodecanoyl-CoA. (S)-Hydroxydecanoyl-CoA + NAD+ <=> 3-Oxodecanoyl-CoA + NADH + H+ (R04743, EC 1.1.1.35). Catalysed by 3-hydroxyacyl-CoA dehydrogenase: WQ53_00300.
16. 3-Oxodecanoyl-CoA <=> Octanoyl-CoA + Acetyl-CoA. Octanoyl-CoA + Acetyl-CoA <=> CoA + 3-Oxodecanoyl-CoA (R03778, EC 2.3.1.16). Catalysed by acetyl-CoA acyltransferase: WQ53_00305.
17. Octanoyl-CoA <=> trans-Oct-2-enoyl-CoA. Octanoyl-CoA + FAD <=> trans-Oct-2-enoyl-CoA + FADH2 (R03777, EC 1.3.99.-). Catalysed by acyl-CoA dehydrogenase: fadE.
18. trans-Oct-2-enoyl-CoA <=> (S)-3-Hydroxyoctanoyl-CoA. (S)-3-Hydroxyoctanoyl-CoA <=> trans-Oct-2-enoyl-CoA + H2O (R04746, EC 4.2.1.17). Catalysed by 3-hydroxyacyl-CoA dehydrogenase / enoyl-CoA hydratase / 3-hydroxybutyryl-CoA epimerase: WQ53_01940.
19. (S)-3-Hydroxyoctanoyl-CoA <=> 3-Oxooctanoyl-CoA. (S)-3-Hydroxyoctanoyl-CoA + NAD+ <=> 3-Oxooctanoyl-CoA + NADH + H+ (R04745, EC 1.1.1.35). Catalysed by 3-hydroxyacyl-CoA dehydrogenase / enoyl-CoA hydratase / 3-hydroxybutyryl-CoA epimerase: WQ53_01940; 3-hydroxyacyl-CoA dehydrogenase: WQ53_00300.
20. 3-Oxooctanoyl-CoA <=> Hexanoyl-CoA + Acetyl-CoA. Hexanoyl-CoA + Acetyl-CoA <=> CoA + 3-Oxooctanoyl-CoA (R04747, EC 2.3.1.16). Catalysed by acetyl-CoA acyltransferase: WQ53_00305.
21. Hexanoyl-CoA <=> trans-Hex-2-enoyl-CoA. Hexanoyl-CoA + FAD <=> trans-Hex-2-enoyl-CoA + FADH2 (R04751, EC 1.3.99.-). Catalysed by acyl-CoA dehydrogenase: fadE.
22. trans-Hex-2-enoyl-CoA <=> (S)-Hydroxyhexanoyl-CoA. (S)-Hydroxyhexanoyl-CoA <=> trans-Hex-2-enoyl-CoA + H2O (R04749, EC 4.2.1.17). Catalysed by 3-hydroxyacyl-CoA dehydrogenase / enoyl-CoA hydratase / 3-hydroxybutyryl-CoA epimerase: WQ53_01940.
23. (S)-Hydroxyhexanoyl-CoA <=> 3-Oxohexanoyl-CoA. (S)-Hydroxyhexanoyl-CoA + NAD+ <=> 3-Oxohexanoyl-CoA + NADH + H+ (R04748, EC 1.1.1.35). Catalysed by 3-hydroxyacyl-CoA dehydrogenase / enoyl-CoA hydratase / 3-hydroxybutyryl-CoA epimerase: WQ53_01940; 3-hydroxyacyl-CoA dehydrogenase: WQ53_00300.
24. 3-Oxohexanoyl-CoA <=> Butanoyl-CoA + Acetyl-CoA. Acetyl-CoA + Butanoyl-CoA <=> CoA + 3-Oxohexanoyl-CoA (R01177, EC 2.3.1.16, 2.3.1.9). Catalysed by acetyl-CoA C-acetyltransferase: WQ53_07385, WQ53_15270; acetyl-CoA acyltransferase: WQ53_00305.
25. Butanoyl-CoA <=> Crotonoyl-CoA. Butanoyl-CoA + FAD <=> FADH2 + Crotonoyl-CoA (R01175, EC 1.3.99.-). Catalysed by acyl-CoA dehydrogenase: fadE.
26. Crotonoyl-CoA <=> (S)-3-Hydroxybutanoyl-CoA. (S)-3-Hydroxybutanoyl-CoA <=> Crotonoyl-CoA + H2O (R03026, EC 4.2.1.150, 4.2.1.17). Catalysed by short-chain-enoyl-CoA hydratase: WQ53_13000; 3-hydroxyacyl-CoA dehydrogenase / enoyl-CoA hydratase / 3-hydroxybutyryl-CoA epimerase: WQ53_01940.
27. (S)-3-Hydroxybutanoyl-CoA <=> Acetoacetyl-CoA. (S)-3-Hydroxybutanoyl-CoA + NAD+ <=> Acetoacetyl-CoA + NADH + H+ (R01975, EC 1.1.1.35). Catalysed by 3-hydroxyacyl-CoA dehydrogenase / enoyl-CoA hydratase / 3-hydroxybutyryl-CoA epimerase: WQ53_01940; 3-hydroxyacyl-CoA dehydrogenase: WQ53_00300.
28. Acetoacetyl-CoA <=> Acetyl-CoA. 2 Acetyl-CoA <=> CoA + Acetoacetyl-CoA (R00238, EC 2.3.1.16, 2.3.1.9). Catalysed by acetyl-CoA C-acetyltransferase: WQ53_07385, WQ53_15270; acetyl-CoA acyltransferase: WQ53_00305.

[Reaction sequence 3]
1. Acetyl-CoA + Oxaloacetate <=> Citrate. Citrate + CoA <=> Acetyl-CoA + H2O + Oxaloacetate (R00351, EC 2.3.3.1, 2.3.3.5). Catalysed by citrate synthase: WQ53_03580, gltA (WQ53_04200); 2-methylcitrate synthase: WQ53_03570.
2. Citrate <=> Isocitrate. Citrate <=> cis-Aconitate + H2O (R01325, EC 4.2.1.3). Catalysed by aconitate hydratase 2 / 2-methylisocitrate dehydratase: WQ53_14970; aconitate hydratase A / 2-methylisocitrate dehydratase: acnA (WQ53_14955). Then: Isocitrate <=> cis-Aconitate + H2O (R01900, EC 4.2.1.3). Catalysed by aconitate hydratase 2 / 2-methylisocitrate dehydratase: WQ53_14970; aconitate hydratase A / 2-methylisocitrate dehydratase: acnA. Alternatively: Citrate <=> Isocitrate (R01324, EC 4.2.1.3). Catalysed by aconitate hydratase 2 / 2-methylisocitrate dehydratase: WQ53_14970; aconitate hydratase A / 2-methylisocitrate dehydratase: acnA.
3. Isocitrate <=> 2-Oxoglutarate. Isocitrate + NADP+ <=> Oxalosuccinate + NADPH + H+ (R01899, EC 1.1.1.42). Catalysed by isocitrate dehydrogenase: WQ53_08205. Then: Oxalosuccinate <=> 2-Oxoglutarate + CO2 (R00268, EC 1.1.1.42). Catalysed by isocitrate dehydrogenase: WQ53_08205. Alternatively: Isocitrate + NADP+ <=> 2-Oxoglutarate + CO2 + NADPH + H+ (R00267, EC 1.1.1.42). Catalysed by isocitrate dehydrogenase: WQ53_08205. Alternatively: Isocitrate + NAD+ <=> 2-Oxoglutarate + CO2 + NADH + H+ (R00709, EC 1.1.1.41). Catalysed by isocitrate dehydrogenase (NAD+): WQ53_02245.
4. 2-Oxoglutarate + Enzyme N6-(lipoyl)lysine => [Dihydrolipoyllysine-residue succinyltransferase] S-succinyldihydrolipoyllysine. 2-Oxoglutarate + Thiamin diphosphate <=> 3-Carboxy-1-hydroxypropyl-ThPP + CO2 (R00621, EC 1.2.4.2). Catalysed by 2-oxoglutarate dehydrogenase E1 component: sucA (WQ53_14470). Then: 3-Carboxy-1-hydroxypropyl-ThPP + Enzyme N6-(lipoyl)lysine <=> [Dihydrolipoyllysine-residue succinyltransferase] S-succinyldihydrolipoyllysine + Thiamin diphosphate (R03316, EC 1.2.4.2). Catalysed by 2-oxoglutarate dehydrogenase E1 component: sucA. Alternatively: 2-Oxoglutarate + Enzyme N6-(lipoyl)lysine <=> [Dihydrolipoyllysine-residue succinyltransferase] S-succinyldihydrolipoyllysine + CO2 (R01700, EC 1.2.4.2). Catalysed by 2-oxoglutarate dehydrogenase E1 component: sucA.
5. [Dihydrolipoyllysine-residue succinyltransferase] S-succinyldihydrolipoyllysine => Succinyl-CoA + Enzyme N6-(dihydrolipoyl)lysine. Succinyl-CoA + Enzyme N6-(dihydrolipoyl)lysine <=> CoA + [Dihydrolipoyllysine-residue succinyltransferase] S-succinyldihydrolipoyllysine (R02570, EC 2.3.1.61). Catalysed by 2-oxoglutarate dehydrogenase E2 component (dihydrolipoamide succinyltransferase): WQ53_14465.
6. Enzyme N6-(dihydrolipoyl)lysine <=> Enzyme N6-(lipoyl)lysine. Enzyme N6-(dihydrolipoyl)lysine + NAD+ <=> Enzyme N6-(lipoyl)lysine + NADH + H+ (R07618, EC 1.8.1.4). Catalysed by dihydrolipoyl dehydrogenase: WQ53_06220, WQ53_14460.
7. Succinyl-CoA <=> Succinate. ATP + Succinate + CoA <=> ADP + Orthophosphate + Succinyl-CoA (R00405, EC 6.2.1.5). Catalysed by succinyl-CoA synthetase alpha subunit: WQ53_04340; succinyl-CoA synthetase beta subunit: sucC (WQ53_04345).
8. Succinate <=> Fumarate. Quinone + Succinate <=> Hydroquinone + Fumarate (R02164, EC 1.3.5.1). Catalysed by succinate dehydrogenase flavoprotein subunit: WQ53_00850; succinate dehydrogenase iron-sulfur subunit: WQ53_00845; succinate dehydrogenase cytochrome b subunit: WQ53_00860; succinate dehydrogenase membrane anchor subunit: WQ53_00855.
9. Fumarate <=> (S)-Malate. (S)-Malate <=> Fumarate + H2O (R01082, EC 4.2.1.2). Catalysed by fumarate hydratase, class I: WQ53_14625; fumarate hydratase, class II: aspA (WQ53_14500).
10. (S)-Malate <=> Oxaloacetate. (S)-Malate + NAD+ <=> Oxaloacetate + NADH + H+ (R00342, EC 1.1.1.37). Catalysed by malate dehydrogenase: WQ53_03595.

[Reaction sequence 4 (genes listed for only part of it)]
1. GTP <=> Formamidopyrimidine nucleoside triphosphate. GTP + H2O <=> Formamidopyrimidine nucleoside triphosphate (R00428, EC 3.5.4.16). Catalysed by GTP cyclohydrolase IA: WQ53_08310; GTP cyclohydrolase IB: WQ53_01325.
2. Formamidopyrimidine nucleoside triphosphate <=> 2,5-Diaminopyrimidine nucleoside triphosphate. Formamidopyrimidine nucleoside triphosphate + H2O <=> 2,5-Diaminopyrimidine nucleoside triphosphate + Formate (R05046, EC 3.5.4.16). Catalysed by GTP cyclohydrolase IA: WQ53_08310; GTP cyclohydrolase IB: WQ53_01325.
3. 2,5-Diaminopyrimidine nucleoside triphosphate <=> 2,5-Diamino-6-(5'-triphosphoryl-3',4'-trihydroxy-2'-oxopentyl)-amino-4-oxopyrimidine (R05048, EC 3.5.4.16). Catalysed by GTP cyclohydrolase IA: WQ53_08310; GTP cyclohydrolase IB: WQ53_01325.
4. 2,5-Diamino-6-(5'-triphosphoryl-3',4'-trihydroxy-2'-oxopentyl)-amino-4-oxopyrimidine <=> 7,8-Dihydroneopterin 3'-triphosphate. 7,8-Dihydroneopterin 3'-triphosphate + H2O <=> 2,5-Diamino-6-(5'-triphosphoryl-3',4'-trihydroxy-2'-oxopentyl)-amino-4-oxopyrimidine (R04639, EC 3.5.4.16). Catalysed by GTP cyclohydrolase IA: WQ53_08310; GTP cyclohydrolase IB: WQ53_01325.
5. 7,8-Dihydroneopterin 3'-triphosphate <=> Dihydroneopterin phosphate. Reaction R04638. No gene is listed for this step.
6. Dihydroneopterin phosphate <=> 7,8-Dihydroneopterin. Reaction R04621. No gene is listed for this step.
* Alternative to steps 5-6: 7,8-Dihydroneopterin 3'-triphosphate <=> 7,8-Dihydroneopterin. 7,8-Dihydroneopterin 3'-triphosphate + 3 H2O <=> 7,8-Dihydroneopterin + 3 Orthophosphate (R04620, EC 3.1.3.1). Catalysed by alkaline phosphatase: WQ53_12270.
7. 7,8-Dihydroneopterin <=> 6-(Hydroxymethyl)-7,8-dihydropterin. 7,8-Dihydroneopterin <=> Glycolaldehyde + 6-(Hydroxymethyl)-7,8-dihydropterin (R03504, EC 4.1.2.25). Catalysed by 7,8-dihydroneopterin aldolase/epimerase/oxygenase: WQ53_06850.
8. 6-(Hydroxymethyl)-7,8-dihydropterin <=> 6-Hydroxymethyl-7,8-dihydropterin diphosphate. ATP + 6-(Hydroxymethyl)-7,8-dihydropterin <=> AMP + 6-Hydroxymethyl-7,8-dihydropterin diphosphate (R03503, EC 2.7.6.3). Catalysed by 2-amino-4-hydroxy-6-hydroxymethyldihydropteridine diphosphokinase: WQ53_06830, WQ53_13380.
9. From the product of step 7: 6-(Hydroxymethyl)-7,8-dihydropterin <=> Dihydropteroate. 6-(Hydroxymethyl)-7,8-dihydropterin + 4-Aminobenzoate <=> Dihydropteroate + H2O (R03066, EC 2.5.1.15). Catalysed by dihydropteroate synthase: WQ53_12375.
10. From the product of step 8: 6-Hydroxymethyl-7,8-dihydropterin diphosphate <=> Dihydropteroate. 6-Hydroxymethyl-7,8-dihydropterin diphosphate + 4-Aminobenzoate <=> Diphosphate + Dihydropteroate (R03067, EC 2.5.1.15). Catalysed by dihydropteroate synthase: WQ53_12375.
11. Dihydropteroate <=> Dihydrofolate. ATP + Dihydropteroate + L-Glutamate <=> ADP + Orthophosphate + Dihydrofolate (R02237, EC 6.3.2.12, 6.3.2.17). Catalysed by dihydrofolate synthase / folylpolyglutamate synthase: WQ53_03440.
12. Dihydrofolate <=> Tetrahydrofolate. Tetrahydrofolate + NAD+ <=> Dihydrofolate + NADH + H+ (R00936, EC 1.5.1.3). Catalysed by dihydrofolate reductase: WQ53_04375. Alternatively: Tetrahydrofolate + NADP+ <=> Dihydrofolate + NADPH + H+ (R00939, EC 1.5.1.3). Catalysed by dihydrofolate reductase: WQ53_04375.

[Reaction sequence 5]
1. 5-Phospho-alpha-D-ribose 1-diphosphate + L-Glutamine <=> 5-Phosphoribosylamine. 5-Phosphoribosylamine + Diphosphate + L-Glutamate <=> L-Glutamine + 5-Phospho-alpha-D-ribose 1-diphosphate + H2O (R01072, EC 2.4.2.14). Catalysed by amidophosphoribosyltransferase: WQ53_03425.
2. 5-Phosphoribosylamine <=> 5'-Phosphoribosylglycinamide. ATP + 5-Phosphoribosylamine + Glycine <=> ADP + Orthophosphate + 5'-Phosphoribosylglycinamide (R04144, EC 6.3.4.13). Catalysed by phosphoribosylamine---glycine ligase: WQ53_05360.
3. 5'-Phosphoribosylglycinamide <=> 5'-Phosphoribosyl-N-formylglycinamide. 10-Formyltetrahydrofolate + 5'-Phosphoribosylglycinamide <=> Tetrahydrofolate + 5'-Phosphoribosyl-N-formylglycinamide (R04325, EC 2.1.2.2). Catalysed by phosphoribosylglycinamide formyltransferase 1: WQ53_13515. Alternatively: Formate + ATP + 5'-Phosphoribosylglycinamide <=> ADP + Orthophosphate + 5'-Phosphoribosyl-N-formylglycinamide (R06974, EC 6.3.1.21). Catalysed by phosphoribosylglycinamide formyltransferase 2: WQ53_02685.
4. 5'-Phosphoribosyl-N-formylglycinamide <=> 2-(Formamido)-N1-(5'-phosphoribosyl)acetamidine. ATP + 5'-Phosphoribosyl-N-formylglycinamide + L-Glutamine + H2O <=> ADP + Orthophosphate + 2-(Formamido)-N1-(5'-phosphoribosyl)acetamidine + L-Glutamate (R04463, EC 6.3.5.3). Catalysed by phosphoribosylformylglycinamidine synthase: WQ53_11350.
5. 2-(Formamido)-N1-(5'-phosphoribosyl)acetamidine <=> Aminoimidazole ribotide. ATP + 2-(Formamido)-N1-(5'-phosphoribosyl)acetamidine <=> ADP + Orthophosphate + Aminoimidazole ribotide (R04208, EC 6.3.3.1). Catalysed by phosphoribosylformylglycinamidine cyclo-ligase: WQ53_13520.
6. Aminoimidazole ribotide <=> 5-Carboxyamino-1-(5-phospho-D-ribosyl)imidazole. ATP + Aminoimidazole ribotide + HCO3- <=> ADP + Orthophosphate + 5-Carboxyamino-1-(5-phospho-D-ribosyl)imidazole (R07404, EC 6.3.4.18). Catalysed by 5-(carboxyamino)imidazole ribonucleotide synthase: WQ53_12595.
7. 5-Carboxyamino-1-(5-phospho-D-ribosyl)imidazole <=> 1-(5-Phospho-D-ribosyl)-5-amino-4-imidazolecarboxylate (R07405, EC 5.4.99.18). Catalysed by 5-(carboxyamino)imidazole ribonucleotide mutase: WQ53_12590.
8. 1-(5-Phospho-D-ribosyl)-5-amino-4-imidazolecarboxylate <=> 1-(5'-Phosphoribosyl)-5-amino-4-(N-succinocarboxamide)-imidazole. ATP + 1-(5-Phospho-D-ribosyl)-5-amino-4-imidazolecarboxylate + L-Aspartate <=> ADP + Orthophosphate + 1-(5'-Phosphoribosyl)-5-amino-4-(N-succinocarboxamide)-imidazole (R04591, EC 6.3.2.6). Catalysed by phosphoribosylaminoimidazole-succinocarboxamide synthase: WQ53_10905.
9. 1-(5'-Phosphoribosyl)-5-amino-4-(N-succinocarboxamide)-imidazole <=> 1-(5'-Phosphoribosyl)-5-amino-4-imidazolecarboxamide. 1-(5'-Phosphoribosyl)-5-amino-4-(N-succinocarboxamide)-imidazole <=> Fumarate + 1-(5'-Phosphoribosyl)-5-amino-4-imidazolecarboxamide (R04559, EC 4.3.2.2). Catalysed by adenylosuccinate lyase: WQ53_14495.
10. 1-(5'-Phosphoribosyl)-5-amino-4-imidazolecarboxamide <=> 1-(5'-Phosphoribosyl)-5-formamido-4-imidazolecarboxamide. 10-Formyltetrahydrofolate + 1-(5'-Phosphoribosyl)-5-amino-4-imidazolecarboxamide <=> Tetrahydrofolate + 1-(5'-Phosphoribosyl)-5-formamido-4-imidazolecarboxamide (R04560, EC 2.1.2.3). Catalysed by phosphoribosylaminoimidazolecarboxamide formyltransferase / IMP cyclohydrolase: purH (WQ53_05350).
11. 1-(5'-Phosphoribosyl)-5-formamido-4-imidazolecarboxamide <=> IMP. IMP + H2O <=> 1-(5'-Phosphoribosyl)-5-formamido-4-imidazolecarboxamide (R01127, EC 3.5.4.10). Catalysed by phosphoribosylaminoimidazolecarboxamide formyltransferase / IMP cyclohydrolase: purH.

[Reaction sequence 6]
1. beta-D-Glucose 6-phosphate <=> D-Glucono-1,5-lactone 6-phosphate. beta-D-Glucose 6-phosphate + NADP+ <=> D-Glucono-1,5-lactone 6-phosphate + NADPH + H+ (R02736, EC 1.1.1.363, 1.1.1.49). Catalysed by glucose-6-phosphate 1-dehydrogenase: WQ53_00875. Alternatively: beta-D-Glucose 6-phosphate + NAD+ <=> D-Glucono-1,5-lactone 6-phosphate + NADH + H+ (R10907, EC 1.1.1.363). Catalysed by glucose-6-phosphate 1-dehydrogenase: WQ53_00875.
2. D-Glucono-1,5-lactone 6-phosphate <=> 6-Phospho-D-gluconate. D-Glucono-1,5-lactone 6-phosphate + H2O <=> 6-Phospho-D-gluconate (R02035, EC 3.1.1.31). Catalysed by 6-phosphogluconolactonase: WQ53_00885.
3. 6-Phospho-D-gluconate <=> D-Ribulose 5-phosphate. 6-Phospho-D-gluconate + NADP+ <=> D-Ribulose 5-phosphate + CO2 + NADPH + H+ (R01528, EC 1.1.1.44). Catalysed by 6-phosphogluconate dehydrogenase: WQ53_10510. Alternatively: 6-Phospho-D-gluconate + NAD+ <=> D-Ribulose 5-phosphate + CO2 + NADH + H+ (R10221, EC 1.1.1.343). Catalysed by 6-phosphogluconate dehydrogenase: WQ53_10510.
4. D-Ribulose 5-phosphate <=> D-Xylulose 5-phosphate (R01529, EC 5.1.3.1). Catalysed by ribulose-phosphate 3-epimerase: WQ53_10915.
5. From the product of step 3: D-Ribulose 5-phosphate <=> D-Ribose 5-phosphate. D-Ribose 5-phosphate <=> D-Ribulose 5-phosphate (R01056, EC 5.3.1.6). Catalysed by ribose 5-phosphate isomerase A: WQ53_04915.
6. D-Ribose 5-phosphate + D-Xylulose 5-phosphate <=> Sedoheptulose 7-phosphate + D-Glyceraldehyde 3-phosphate. Sedoheptulose 7-phosphate + D-Glyceraldehyde 3-phosphate <=> D-Ribose 5-phosphate + D-Xylulose 5-phosphate (R01641, EC 2.2.1.1). Catalysed by transketolase: WQ53_04125.
7. Sedoheptulose 7-phosphate + D-Glyceraldehyde 3-phosphate <=> D-Erythrose 4-phosphate + D-Fructose 6-phosphate (R08575, EC 2.2.1.2). Catalysed by transaldolase: WQ53_11920.
8. D-Erythrose 4-phosphate + D-Xylulose 5-phosphate <=> D-Fructose 6-phosphate + D-Glyceraldehyde 3-phosphate. D-Fructose 6-phosphate + D-Glyceraldehyde 3-phosphate <=> D-Erythrose 4-phosphate + D-Xylulose 5-phosphate (R01067, EC 2.2.1.1). Catalysed by transketolase: WQ53_04125.
9. D-Fructose 6-phosphate <=> alpha-D-Glucose 6-phosphate. alpha-D-Glucose 6-phosphate <=> D-Fructose 6-phosphate (R13199, EC 5.3.1.9). Catalysed by glucose-6-phosphate isomerase: WQ53_13400.
10. alpha-D-Glucose 6-phosphate <=> beta-D-Glucose 6-phosphate (R02739, EC 5.1.3.15, 5.3.1.9). Catalysed by glucose-6-phosphate 1-epimerase: WQ53_08320; glucose-6-phosphate isomerase: WQ53_13400.

[Reaction sequence 7]
1. Pyruvate <=> (S)-2-Acetolactate. (S)-2-Acetolactate + CO2 <=> 2 Pyruvate (R00226, EC 2.2.1.6). Catalysed by acetolactate synthase I/II/III large subunit: WQ53_05115; acetolactate synthase II small subunit: WQ53_05120.
2. (S)-2-Acetolactate <=> 3-Hydroxy-3-methyl-2-oxobutanoic acid (R05071, EC 1.1.1.86). Catalysed by ketol-acid reductoisomerase: WQ53_05110.
3. 3-Hydroxy-3-methyl-2-oxobutanoic acid => (R)-2,3-Dihydroxy-3-methylbutanoate. (R)-2,3-Dihydroxy-3-methylbutanoate + NADP+ <=> 3-Hydroxy-3-methyl-2-oxobutanoic acid + NADPH + H+ (R04440, EC 1.1.1.86). Catalysed by ketol-acid reductoisomerase: WQ53_05110.
* Alternative to steps 2-3: (S)-2-Acetolactate => (R)-2,3-Dihydroxy-3-methylbutanoate. (R)-2,3-Dihydroxy-3-methylbutanoate + NADP+ <=> (S)-2-Acetolactate + NADPH + H+ (R04439, EC 1.1.1.86). Catalysed by ketol-acid reductoisomerase: WQ53_05110.
4. (R)-2,3-Dihydroxy-3-methylbutanoate <=> 3-Methyl-2-oxobutanoic acid. (R)-2,3-Dihydroxy-3-methylbutanoate <=> 3-Methyl-2-oxobutanoic acid + H2O (R04441, EC 4.2.1.9). Catalysed by dihydroxy-acid dehydratase: WQ53_05105.
5. 3-Methyl-2-oxobutanoic acid <=> L-Valine. L-Valine + 2-Oxoglutarate <=> 3-Methyl-2-oxobutanoic acid + L-Glutamate (R01214, EC 2.6.1.42). Catalysed by branched-chain amino acid aminotransferase: WQ53_04690.

This pathway is Metabolic pathways - Pseudoxanthomonas suwonensis J1.
KEGG pathway psuw01100
Class: Pathway map
